One subsystem of Oxford Tomato Core Model (cropsinsilico/ODE_FBA_Photosynthesis2021), a genome-scale metabolic model of an organism or community that the file does not name: 6 reactions.

reaction | equation | compartment | EC | gene rule | PMID
ANTHRANSYN-RXN:Anthranilate synthase | L-Glutamine + Chorismate <-> H+ + Anthranilate + L-Glutamate + Pyruvate | plastid | 4.1.3.27 | - | -
PRTRANS-RXN:Anthranilate phosphoribosyltransferase | 0.55 PPi + 0.65 H+ + 0.45 bPPI + N-5-PHOSPHORIBOSYL-ANTHRANILATE <-> Anthranilate + 0.8 PRPP + 0.2 aPRPP | plastid | 2.4.2.18 | - | -
PRAISOM-RXN:Phosphoribosylanthranilate isomerase | N-5-PHOSPHORIBOSYL-ANTHRANILATE -> CARBOXYPHENYLAMINO-DEOXYRIBULOSE-P | plastid | 5.3.1.24 | - | -
IGPSYN-RXN:NIL | H+ + CARBOXYPHENYLAMINO-DEOXYRIBULOSE-P -> CARBON-DIOXIDE + H2O + INDOLE-3-GLYCEROL-P | plastid | 4.1.1.48 | - | -
RXN0-2381:NIL | INDOLE-3-GLYCEROL-P <-> indol + Glyceraldehyde3-phosphate | plastid | - | - | -
RXN0-2382:NIL | indol + L-Serine -> H2O + L-Tryptophan | plastid | 4.2.1.20 | - | -

Subsystem: tryptophan biosynthesis